tetracenomycin C biosynthesis in an organism or community that the file does not name
Subsystem of SGB_021 (petemeng/metagenomics-best-practices), a genome-scale metabolic model of an organism or community that the file does not name. It holds 3 reactions and 2 genes.

1. malonyl-CoA carboxy-lyase (acetyl-CoA-forming) (rxn00174_c0), EC 4.1.1.9
   H+ + Malonyl-CoA => CO2 + Acetyl-CoA  (cytosol)
   Genes: SGB_021__k141_23862_4 or SGB_021__k141_41678_6
   KEGG R00233; MetaNetX MNXR101412

2. Methylmalonyl-CoA carboxy-lyase (rxn03674_c0), EC 4.1.1.9
   Methylmalonyl-CoA => CO2 + Propionyl-CoA  (cytosol)
   Genes: SGB_021__k141_23862_4 or SGB_021__k141_41678_6
   KEGG R05373; MetaNetX MNXR109524

3. methylmalonyl-CoA carboxy-lyase (rxn15539_c0), EC 4.1.1.9
   H+ + L-methylmalonyl-CoA => CO2 + Propionyl-CoA  (cytosol)
   Genes: SGB_021__k141_23862_4 or SGB_021__k141_41678_6

Genes: SGB_021__k141_23862_4, SGB_021__k141_41678_6